One subsystem of AGORA2 Escherichia coli 174900, a genome-scale metabolic model of Escherichia coli 174900, version 2.01: 29 reactions and 38 genes.

- L-homoserine + Succinyl-CoA -> CoA + O-Succinyl-L-homoserine in the cytosol. homoserine O-succinyltransferase (EC 2.3.1.46), encoded by 1116003.3.4480.peg. MetaNetX MNXR3051.
- L-cysteine + O-Succinyl-L-homoserine <-> L-cystathionine + H+ + Succinate in the cytosol. O-succinylhomoserine lyase reversible (EC 4.2.99.9), encoded by WP_001356125.1 or EC174900_RS22695. MetaNetX MNXR15065.
- L-cystathionine + H2O -> L-homocysteine + Ammonium + Pyruvate in the cytosol. cystathionine b-lyase (EC 4.4.1.8), encoded by 1116003.3.3455_18.peg. MetaNetX MNXR93712.
- L-homocysteine + L-serine -> L-cystathionine + H2O in the cytosol. Cystathionine Beta-Synthase (EC 4.2.1.22), encoded by 1116003.3.2828_5.peg. Rhea 10115; KEGG R01290; MetaNetX MNXR97019.
- 5-Methyltetrahydrofolate + L-homocysteine -> H+ + L-methionine + 5,6,7,8-Tetrahydrofolate in the cytosol. Methionine Synthase (EC 2.1.1.13), encoded by 1116003.3.4487.peg. Rhea 11175; KEGG R00946; MetaNetX MNXR101481.
- ATP + H2O + L-methionine -> S-Adenosyl-L-methionine + phosphate + Diphosphate in the cytosol. Methionine Adenosyltransferase (EC 2.5.1.6), encoded by EC174900_RS26575 or EC174900_RS17330. Rhea 21083; KEGG R00177; MetaNetX MNXR101407.
- 5 Methyltetrahydropteroyltri L glutamate + S-Adenosyl-L-homocysteine + H+ <-> S-Adenosyl-L-methionine + Tetrahydropteroyltri L glutamate in the cytosol. Methyltransferase (EC 2.1.1.-), encoded by EC174900_RS21975. MetaNetX MNXR29256.
- S-Adenosyl-L-methionine + (S)-Coclaurine <-> S-Adenosyl-L-homocysteine + H+ + (S)-N-Methylcoclaurine in the cytosol. S-adenosyl-L-methionine:(S)-coclaurine-N-methyltransferase, encoded by WP_001286567.1 or EC174900_RS09555.
- S-Adenosyl-L-homocysteine + H2O <-> Adenine + S-Ribosyl-L-homocysteine in the cytosol. S-adenosylhomocysteine nucleosidase reversible (EC 3.2.2.9), encoded by EC174900_RS02130 and EC174900_RS02130. MetaNetX MNXR579.
- S-Ribosyl-L-homocysteine -> 4,5-dihydroxy-2,3-pentanedione + L-homocysteine in the cytosol. S-ribosylhomocysteine cleavage enzyme (EC 4.4.1.21), encoded by WP_001130210.1 or EC174900_RS15825. MetaNetX MNXR4623.
- 5 Methyltetrahydropteroyltri L glutamate + L-homocysteine -> L-methionine + Tetrahydropteroyltri L glutamate in the cytosol. 5 methyltetrahydropteroyltriglutamate homocysteine S methyltransferase (EC 2.1.1.14), encoded by 1116003.3.4280_18.peg. MetaNetX MNXR7613.
- H2O + L-methionine -> 2-Oxobutanoate + Methanethiol + Ammonium in the cytosol. methionine g lyase (EC 4.4.1.11), encoded by EC174900_RS11870. MetaNetX MNXR83302.
- H2O + O-Succinyl-L-homoserine <-> 2-Oxobutanoate + H+ + Ammonium + Succinate in the cytosol. O-succinylhomoserine lyase (elimination), reversible (EC 4.2.99.9), encoded by WP_001356125.1 or EC174900_RS22695. MetaNetX MNXR84197.
- L-methionine <-> 2-Aminobut-2-enoate + Methanethiol in the cytosol. L-methionine methanethiol-lyase, encoded by EC174900_RS11870.
- L-Methionine Sulfoxide + Reduced thioredoxin <-> H2O + L-methionine + Oxidized thioredoxin in the cytosol. L-methionine-S-oxide reductase, reversible (EC 1.8.4.13, 1.8.4.14), encoded by EC174900_RS24125. MetaNetX MNXR83306.
- O-Acetyl-L-serine + Reduced thioredoxin + thiosulfate(2-) <-> Acetate + L-cysteine + H+ + Sulfite + Oxidized thioredoxin in the cytosol. cysteine synthase (Thiosulfate) (EC 2.5.1.47), encoded by EC174900_RS14575. MetaNetX MNXR82091.
- L-cysteine + H2O -> Hydrogen sulfide + Ammonium + Pyruvate in the cytosol. Cysteine Desulfhydrase (EC 4.4.1.1), encoded by WP_000763931.1 or EC174900_RS17740. MetaNetX MNXR82085.
- O-Acetyl-L-serine + Hydrogen sulfide -> Acetate + L-cysteine + H+ in the cytosol. cysteine synthase (EC 2.5.1.47), encoded by 1116003.3.2828_5.peg. MetaNetX MNXR30965.
- 2-Oxoglutarate + L-cysteine <-> L-glutamate + 3-mercaptopyruvate in the cytosol. Cysteine Transaminase (EC 2.6.1.1, 2.6.1.3), encoded by WP_000612036.1. KEGG R00896; MetaNetX MNXR96990.
- 2-keto-4-methylthiobutyrate + L-glutamate -> 2-Oxoglutarate + L-methionine in the cytosol. 2-keto-4-methylthiobutyrate transamination (EC 2.6.1.5, 2.6.1.57), encoded by EC174900_RS04385. KEGG R07396; MetaNetX MNXR95923.
- 3-mercaptopyruvate + Sulfite -> Pyruvate + thiosulfate(2-) in the cytosol. 3-Mercaptopyruvate:Cyanide Sulfurtransferase (EC 2.8.1.2), encoded by EC174900_RS05360 or WP_000951213.1. Rhea 21743; KEGG R03105.
- 3-Sulfolactate <-> H+ + Pyruvate + Sulfite in the cytosol. 3-sulfolactate bisulfite-lyase, encoded by EC174900_RS10305 or WP_001237796.1.
- 3-Mercaptolactate + NAD+ <-> H+ + 3-mercaptopyruvate + NADH in the cytosol. 3-Mercaptolactate:NAD+ Oxidoreductase (EC 1.1.1.27), encoded by EC174900_RS20790. MetaNetX MNXR69411.
- hydrogen cyanide + 3-mercaptopyruvate -> H+ + Pyruvate + thiocyanate in the cytosol. 3-Mercaptopyruvate Sulfurtransferase (EC 2.8.1.2), encoded by WP_000951213.1 or EC174900_RS05360. KEGG R03106; MetaNetX MNXR101422.
- O-Acetyl-L-homoserine + L-cysteine -> Acetate + L-cystathionine + H+ in the cytosol. O-Acetyl-L-homoserine succinate-lyase (adding cysteine) (EC 2.5.1.48), encoded by 1116003.3.4417.peg. MetaNetX MNXR79604.
- 3 S-Adenosyl-L-methionine <-> 3 5-Methylthioadenosine + 4 H+ + Nicotianamine in the cytosol. S-adenosyl-L-methionine:S-adenosyl-L-methionine 3-amino-3-carboxypropyltransferase, encoded by EC174900_RS14575.
- Phosphoadenosine phosphosulfate + Reduced thioredoxin -> 2 H+ + adenosine 3,5-bismonophosphate(4-) + Sulfite + Oxidized thioredoxin in the cytosol. RE3009C, encoded by (EC174900_RS16230 and unknown gene) or (WP_000526492.1 or WP_000213028.1 or WP_000534648.1). MetaNetX MNXR83571.
- Acetyl-CoA + L-serine -> O-Acetyl-L-serine + CoA in the cytosol. Serine acetyltransferase (EC 2.3.1.30), encoded by 1116003.3.4056_1.peg. MetaNetX MNXR4808.
- L-serine -> Ammonium + Pyruvate in the cytosol. L-Serine Ammonia-Lyase Ec:4.3.1.17, encoded by WP_000624298.1 or WP_000622119.1 or ((EC174900_RS18270 or EC174900_RS16410 or EC174900_RS11215) and (EC174900_RS18270 or EC174900_RS16410 or EC174900_RS11215)). MetaNetX MNXR84190.

Genes: EC174900_RS21975, EC174900_RS02130, WP_001286567.1, EC174900_RS09555, EC174900_RS14575, WP_000763931.1, EC174900_RS17740, 1116003.3.2828_5.peg, WP_000612036.1, 1116003.3.3455_18.peg, EC174900_RS05360, WP_000951213.1, 1116003.3.4480.peg, EC174900_RS20790, EC174900_RS26575, EC174900_RS17330, 1116003.3.4417.peg, EC174900_RS11870, 1116003.3.4487.peg, EC174900_RS24125, 1116003.3.4280_18.peg, EC174900_RS16230, WP_000526492.1, WP_000213028.1, WP_000534648.1, WP_001130210.1, EC174900_RS15825, 1116003.3.4056_1.peg, WP_001356125.1, EC174900_RS22695, EC174900_RS10305, WP_001237796.1, EC174900_RS04385, WP_000624298.1, WP_000622119.1, EC174900_RS18270, EC174900_RS16410, EC174900_RS11215

Subsystem: Methionine and cysteine metabolism